NP_bin_60_pep (JianfengLiu1/Biohydrogen_GEMs_iMeta): genome-scale metabolic model of an organism or community that the file does not name
File NP_bin_60_pep.xml in the GitHub repository JianfengLiu1/Biohydrogen_GEMs_iMeta.

The model has 1195 reactions, 874 metabolites and 368 genes. Metabolites by compartment: cytosol 620, extracellular space 166, periplasm 88.
The model file names no subsystems; reactions are grouped by the subsystem or pathway that their identifiers have in BiGG, VMH, KEGG or MetaCyc, so a group may be only a fragment of its pathway.

Subsystems (reactions, genes):
- Exchange and demand reactions: 170, 0
- Nucleotide Salvage Pathway: 88, 31
- Transport: 75, 33
- Cofactor and Prosthetic Group Biosynthesis: 71, 47
- Membrane Lipid Metabolism: 42, 7
- Transport, Inner Membrane: 40, 12
- Alternate Carbon Metabolism: 37, 24
- Amino Acid Metabolism: 31, 4
- Glycerophospholipid metabolism: 26, 4
- Purine and Pyrimidine Biosynthesis: 26, 23
- Transport, Outer Membrane Porin: 24, 0
- Cell Envelope Biosynthesis: 24, 19
- Murein Recycling: 22, 13
- Transport, extracellular: 22, 8
- Glycolysis / Gluconeogenesis: 22, 22
- Methionine Metabolism: 20, 9
- Arginine and proline metabolism: 19, 8
- Tyrosine, Tryptophan, and Phenylalanine Metabolism: 18, 11
- Transport, Outer Membrane: 16, 5
- Fatty Acid Metabolism: 15, 1
- Oxidative Phosphorylation: 15, 10
- Inorganic Ion Transport and Metabolism: 15, 8
- Nucleotide Metabolism: 13, 9
- Reactions with no subsystem: 13, 6
- Threonine and Lysine Metabolism: 13, 11
- Valine, leucine, and isoleucine metabolism: 12, 5
- Folate Metabolism: 12, 13
- Glycine and Serine Metabolism: 11, 10
- Histidine metabolism: 11, 5
- Murein Biosynthesis: 11, 7
- Cofactor and Prosthetic Group Metabolism: 10, 8
- Cysteine Metabolism: 9, 13
- Butanoate metabolism: 9, 6
- Pentose phosphate pathway: 9, 9
- Lipids: 8, 6
- Alanine and Aspartate Metabolism: 8, 10
- Aromatic Compound degradation: 8, 0
- Glutamate metabolism: 8, 8
- Transport, solvent extrusion: 7, 3
- Lysine metabolism: 6, 3
- Pyruvate metabolism: 6, 7
- Selenoamino acid metabolism: 6, 4
- Purine metabolism: 6, 4
- Metabolite Repair: 6, 1
- Glycine, serine and threonine metabolism: 5, 7
- Valine, leucine and isoleucine degradation: 5, 3
- Anaplerotic Reactions: 5, 4
- Fatty Acid Degradation: 4, 2
- Lysine biosynthesis: 4, 3
- Nitrogen metabolism: 4, 3
- Heavy Metal Tolerance: 4, 1
- Citric Acid Cycle: 4, 6
- Fatty acid synthesis: 4, 5
- TCA cycle: 4, 3
- Starch and sucrose metabolism: 4, 3
- Vitamins and Cofactor Biosynthesis: 4, 1
- Amino acids and related molecules: 4, 2
- Stickland Reaction: 4, 2
- Secondary transporters: 3, 3
- Folate biosynthesis: 3, 1
- Pyrimidine metabolism: 3, 1
- Terpenoid backbone biosynthesis: 3, 1
- NAD Metabolism: 3, 3
- Fatty acid activation: 3, 1
- Central Metabolism: 3, 4
- Mannan Metabolism: 3, 1
- PHAs Metabolism: 2, 0
- Aminosugars metabolism: 2, 0
- Nucleotides and nucleic acids: 2, 2
- Nucleotides: 2, 3
- Coenzymes and prosthetic groups: 2, 1
- Methylglyoxal Metabolism: 2, 1
- ATP-driven transport: 2, 1
- Transport of unknown mechanism: 2, 0
- Polyprenyl Metabolism: 2, 1
- Energy Metabolism: 2, 3
- Photosynthesis: 2, 2
- Oxidoreduction of electron transfer metabolites: 2, 5
- Glyoxylate and dicarboxylate metabolism: 2, 2
- Photorespiration/Glyoxylate Degredation: 2, 1
- Carbohydrate Metabolism: 2, 1
- Cysteine and methionine metabolism: 2, 1
- Biomass and maintenance functions: 2, 2
- Aminosugar metabolism: 2, 3
- 1 2 Propanediol Catabolism: 1, 0
- Alternate Carbon: 1, 1
- Pantothenate and CoA biosynthesis: 1, 1
- Alanine, aspartate and glutamate metabolism: 1, 0
- Transport, ABC system: 1, 0
- IMP Biosynthesis: 1, 2
- Sulfur metabolism: 1, 1
- Nicotinate and nicotinamide metabolism: 1, 1
- Other function: 1, 0
- Carbon metabolism: 1, 0
- Iron uptake and metabolism: 1, 0
- Galactose metabolism: 1, 1
- One carbon pool by folate: 1, 1
- Glycerolipid metabolism: 1, 0
- Fatty acid elongation: 1, 4
- L-alpha-aminoadipic acid (L-AAA) biosynthesis: 1, 0
- Respiratory chain: 1, 1
- Fructose and mannose metabolism: 1, 2
- Lipid Metabolism: 1, 1
- Other: 1, 0
- Vitamin B6 metabolism: 1, 0
- Propanoate metabolism: 1, 1
- CoA Biosynthesis: 1, 1
- Purine metabolism (De novo): 1, 1
- ROS Detoxification: 1, 1
- Sulfur Cysteine and methionine metabolism: 1, 0
- PEP-dependent transporter: 1, 0
- Cell Wall/Membrane/Envelope Metabolism: 1, 1
- Channel-type facilitator: 1, 1
- Vitamins & Cofactor Biosynthesis: 1, 0
- Amino acid metabolism: Alanine, Aspartate and Glutamate metabolism: 1, 0
- Phenylalanine, tyrosine and tryptophan biosynthesis: 1, 0
- Wood Ljungadhl Pathway: 1, 0
- Riboflavin metabolism: 1, 0
- Valine, leucine and isoleucine biosynthesis: 1, 0
- Intracellular demand: 1, 0

Biomass reaction Biomass reaction: 0.000223 10-Formyltetrahydrofolate + 0.513689 L-Alanine + 0.000223 S-Adenosyl-L-methionine + 0.295792 L-Arginine + 0.241055 L-Asparagine + 0.241055 L-Aspartate + 54.1248 ATP + 0.005205 Calcium + 0.005205 Chloride + 0.000576 Coenzyme A + 0.0001 Co2+ + 0.133508 CTP + 0.000709 Copper + 0.09158 L-Cysteine + 0.026166 DATP + 0.027017 DCTP + 0.027017 DGTP + 0.026166 DTTP + 0.000223 Flavin adenine dinucleotide oxidized + 0.006715 Fe2+ + 0.007808 Iron (Fe3+) + 0.26316 L-Glutamine + 0.26316 L-Glutamate + 0.612638 Glycine + 0.215096 GTP + 48.6015 H2O + 0.094738 L-Histidine + 0.290529 L-Isoleucine + 0.195193 Potassium + 0.450531 L-Leucine + 0.343161 L-Lysine + 0.153686 L-Methionine + 0.008675 Magnesium + 0.000223 5,10-Methylenetetrahydrofolate + 0.000691 Manganese + 0.0001 Menaquinol 8 + 0.001831 Nicotinamide adenine dinucleotide + 0.000447 Nicotinamide adenine dinucleotide phosphate + 0.185265 L-Phenylalanine + 0.221055 L-Proline + 0.000223 Pyridoxal 5'-phosphate + 0.000223 Riboflavin C17H20N4O6 + 0.215792 L-Serine + 0.004338 Sulfate + 0.000223 5,6,7,8-Tetrahydrofolate + 0.000223 Thiamine diphosphate + 0.253687 L-Threonine + 0.056843 L-Tryptophan + 0.137896 L-Tyrosine + 0.1 Undecaprenyl-diphospho-N-acetylmuramoyl-(N-acetylglucosamine)-L-ala-D-glu-meso-2,6-diaminopimeloyl-D-ala-D-ala + 0.144104 UTP + 0.423162 L-Valine + 0.000341 Zinc => 53.95 ADP + 53.95 H+ + 53.9457 Phosphate + 0.773903 Diphosphate